One subsystem of AGORA2 Helicobacter pylori Rif2, a genome-scale metabolic model of Helicobacter pylori Rif2, version 2.01: 8 reactions and 8 genes.
Reactions are grouped by the subsystem they have in other AGORA2 strains.

1. 8-amino-7-oxononanoate synthase, EC 2.3.1.47
   L-alanine + H+ + Pimeloyl-CoA <-> 8-Amino-7-oxononanoate + CO2 + CoA  (cytoplasm)

2. adenosylmethionine-8-amino-7-oxononanoate transaminase, EC 2.6.1.62
   8-Amino-7-oxononanoate + S-Adenosyl-L-methionine <-> S-Adenosyl-4-methylthio-2-oxobutanoate + 7,8-Diaminononanoate  (cytoplasm)
   Genes: 1234600.3.1019.peg

3. dethiobiotin synthase, EC 6.3.3.3
   ATP + CO2 + 7,8-Diaminononanoate -> ADP + Dethiobiotin + 3 H+ + phosphate  (cytoplasm)
   Genes: 1234600.3.29.peg

4. Biotin synthase, EC 2.8.1.6
   S-Adenosyl-L-methionine + Dethiobiotin + Sulfur -> Biotin + 5-Deoxyadenosine + H+ + L-methionine  (cytoplasm)
   Genes: 1234600.3.1482.peg

5. Biotin sulfoxide reductase, EC 1.-.-.-
   d-biotin d-sulfoxide + H+ + NADH -> Biotin + H2O + NAD+  (cytoplasm)
   Genes: C730_RS02085 or WP_000028305.1

6. Biotin sulfoxide reductase, EC 1.-.-.-
   d-biotin d-sulfoxide + H+ + NADPH -> Biotin + H2O + NADP+  (cytoplasm)
   Genes: C730_RS02085 or WP_000028305.1

7. biotin-carboxyl-carrier-protein:carbon-dioxide ligase (ADP-forming)
   Holocarboxylase (biotin covalent bound to Lys residue of apoC) + ATP + Bicarbonate -> ADP + Carboxybiotin-carboxyl-carrier protein + H+ + phosphate  (cytoplasm)
   Genes: unknown gene and C730_RS01905 and C730_RS01900 and unknown gene

8. Malonyl-CoA methyltransferase BioC, EC 2.1.1.197
   S-Adenosyl-L-methionine + Malonyl-CoA -> S-Adenosyl-L-homocysteine + Malonyl-CoA methyl ester  (cytoplasm)
   Genes: 1234600.3.1321.peg

Subsystem: Biotin metabolism